Styrene degradation - Thermosipho sp. 1063
KEGG pathway thp00643
Organism: Thermosipho sp. 1063 (Prokaryotes > Bacteria > Thermotogota > Thermosipho)
The steps and any description are KEGG's general ones. This genome's genes are matched to them by orthology.
Class: Metabolism > Xenobiotics biodegradation and metabolism

Reactions
Acrylamide => Acrylic acid. Acrylic acid + Ammonia <=> Acrylamide + H2O (R05551, EC 3.5.1.4). Catalysed by amidase: BG95_00645.
2-Phenylacetamide => Phenylacetic acid. 2-Phenylacetamide + H2O <=> Phenylacetic acid + Ammonia (R02540, EC 3.5.1.4). Catalysed by amidase: BG95_00645.
